One subsystem of Path2Models BMID000000140545, a genome-scale metabolic model of Haloferax volcanii (strain ATCC 29605 / DSM 3757 / JCM 8879 / NBRC 14742 / NCIMB 2012 / VKM B-1768 / DS2): 4 reactions and 5 genes.
The model assigns no subsystems; reactions are grouped by the KEGG pathway of their KEGG reaction, so a group may be only a fragment of its pathway. Arrows are two-way because the pipeline did not curate directions.

1. 3,4-Dihydroxy-L-phenylalanine carboxy-lyase, EC 4.1.1.25, 4.1.1.28
   H(+) + L-dopa zwitterion <=> CO(2) + dopamine  (intracellular)
   Genes: mfnA [HVO_0811]

2. L-tyrosine carboxy-lyase (tyramine-forming), EC 4.1.1.25, 4.1.1.28
   H(+) + L-tyrosine zwitterion <=> CO(2) + tyramine  (intracellular)
   Genes: mfnA [HVO_0811] or MetaCyc_GCOK_814_MONOMER

3. L-tyrosine:2-oxoglutarate aminotransferase, EC 2.6.1.1, 2.6.1.5, 2.6.1.57, 2.6.1.9
   2-oxoglutarate + L-tyrosine zwitterion <=> 3-(4-hydroxyphenyl)pyruvate + L-glutamate  (intracellular)
   Genes: HVO_RS09360 [HVO_0973] or HVO_RS12410 [HVO_1604] or hisC [HVO_1295]

4. L-Tyrosine:oxygen oxidoreductase (deaminating), EC 1.4.3.2
   H(+) + H2O + dioxygen + L-tyrosine zwitterion <=> H(+) + NH4(+) + 3-(4-hydroxyphenyl)pyruvate + hydrogen peroxide  (intracellular)
   Genes: HVO_RS09360 [HVO_0973] or hisC [HVO_1295] or HVO_RS12410 [HVO_1604]

Subsystem: Isoquinoline alkaloid biosynthesis